L_lactis_3A (DriesClose/Validation-PaRMMoSaHN): tRNA charging
Organism: an organism or community that the file does not name
20 reactions and 21 genes.

1. L-Tyrosine:tRNA(Tyr) ligase (AMP-forming), EC 6.1.1.1
   ATP + L-Tyrosine + tRNA(Tyr) ⇌ PPi + H+ + AMP + L-Tyrosyl-tRNA(Tyr)  (cytosol)
   Genes: EABAIN_02130

2. L-Alanine:tRNA(Ala) ligase (AMP-forming), EC 6.1.1.7
   ATP + L-Alanine + tRNA(Ala) ⇌ PPi + H+ + AMP + L-Alanyl-tRNA  (cytosol)
   Genes: EABAIN_09320

3. L-Arginine:tRNA(Arg) ligase (AMP-forming), EC 6.1.1.19
   ATP + L-Arginine + tRNA(Arg) ⇌ PPi + H+ + AMP + L-Arginyl-tRNA  (cytosol)
   Genes: EABAIN_11310

4. L-Asparagine:tRNA(Asn) ligase (AMP-forming), EC 6.1.1.22
   ATP + L-Asparagine + tRNA(Asn) ⇌ PPi + H+ + AMP + Asn-tRNA(Asn)  (cytosol)
   Genes: EABAIN_10000

5. L-Cysteine:tRNA(Cys) ligase (AMP-forming), EC 6.1.1.16
   ATP + L-Cysteine + tRNA(Cys) ⇌ PPi + H+ + AMP + L-Cysteinyl-tRNA(Cys)  (cytosol)
   Genes: EABAIN_10370

6. L-Glutamine:tRNA(Gln) ligase (AMP-forming), EC 6.1.1.18
   ATP + L-Glutamine + tRNA(Gln) ⇌ PPi + H+ + AMP + Gln-tRNA(Gln)  (cytosol)

7. Glycine:tRNA(Gly) ligase (AMP-forming), EC 6.1.1.14
   ATP + Glycine + tRNA(Gly) → PPi + H+ + AMP + Glycyl-tRNA(Gly)  (cytosol)
   Genes: EABAIN_05860 and EABAIN_05865

8. L-Histidine:tRNA(His) ligase (AMP-forming), EC 6.1.1.21
   ATP + L-Histidine + tRNA(His) ⇌ PPi + H+ + AMP + L-Histidyl-tRNA(His)  (cytosol)
   Genes: EABAIN_10945

9. L-Isoleucine:tRNA(Ile) ligase (AMP-forming), EC 6.1.1.5
   ATP + L-Isoleucine + tRNA(Ile) → PPi + H+ + AMP + L-Isoleucyl-tRNA(Ile)  (cytosol)
   Genes: EABAIN_10435 or EABAIN_11925

10. L-Leucine:tRNA(Leu) ligase (AMP-forming), EC 6.1.1.4
   ATP + L-Leucine + tRNA(Leu) ⇌ PPi + H+ + AMP + L-Leucyl-tRNA  (cytosol)
   Genes: EABAIN_04400

11. L-Methionine:tRNAMet ligase (AMP-forming), EC 6.1.1.10
   ATP + L-Methionine + tRNA(Met) ⇌ PPi + H+ + AMP + L-Methionyl-tRNA  (cytosol)
   Genes: EABAIN_04285

12. L-Phenylalanine:tRNA(Ala) ligase (AMP-forming), EC 6.1.1.20
   ATP + L-Phenylalanine + tRNA(Phe) ⇌ PPi + H+ + AMP + L-Phenylalanyl-tRNA(Phe)  (cytosol)
   Genes: EABAIN_10825 and EABAIN_10830

13. L-Proline:tRNA(Pro) ligase (AMP-forming), EC 6.1.1.15
   ATP + L-Proline + tRNA(Pro) ⇌ PPi + 2 H+ + AMP + L-Prolyl-tRNA(Pro)  (cytosol)
   Genes: EABAIN_11725

14. L-Serine:tRNA(Ser) ligase (AMP-forming), EC 6.1.1.11
   ATP + L-Serine + tRNA(Ser) ⇌ PPi + 2 H+ + AMP + L-Seryl-tRNA(Ser)  (cytosol)
   Genes: EABAIN_09260

15. L-Threonine:tRNA(Thr) ligase (AMP-forming), EC 6.1.1.3
   ATP + L-Threonine + tRNA(Thr) ⇌ PPi + 2 H+ + AMP + L-Threonyl-tRNA(Thr)  (cytosol)
   Genes: EABAIN_10730

16. L-Tryptophan -tRNA(Trp) ligase (AMP-forming), EC 6.1.1.2
   ATP + L-Tryptophan + tRNA(Trp) → PPi + H+ + AMP + L-Tryptophanyl-tRNA(Trp)  (cytosol)
   Genes: EABAIN_00260

17. L-Valine:tRNAVal ligase (AMP-forming), EC 6.1.1.9
   ATP + L-Valine + tRNA(Val) ⇌ PPi + H+ + AMP + L-Valyl-tRNA(Val)  (cytosol)
   Genes: EABAIN_10435 or EABAIN_11925

18. L-Aspartate:tRNA(Asp) ligase (AMP-forming), EC 6.1.1.23
   ATP + L-Aspartate + tRNA(Asp) ⇌ PPi + H+ + AMP + L-Aspartyl-tRNA(Asp)  (cytosol)
   Genes: EABAIN_10000 or EABAIN_10930

19. L-Glutamate:tRNA(Glu) ligase (AMP-forming), EC 6.1.1.17
   ATP + L-Glutamate + tRNA-Glu → PPi + H+ + AMP + L-Glutamyl-tRNA-Glu  (cytosol)
   Genes: EABAIN_11390

20. Lysyl-tRNA synthetase, EC 6.1.1.6
   ATP + L-Lysine + tRNA(Lys) ⇌ PPi + H+ + AMP + L-Lysine-tRNA (Lys)  (cytosol)
   Genes: EABAIN_02070

Genes: EABAIN_02130, EABAIN_09320, EABAIN_11310, EABAIN_10000, EABAIN_10370, EABAIN_05860, EABAIN_05865, EABAIN_10945, EABAIN_10435, EABAIN_11925, EABAIN_04400, EABAIN_04285, EABAIN_10825, EABAIN_10830, EABAIN_11725, EABAIN_09260, EABAIN_10730, EABAIN_00260, EABAIN_10930, EABAIN_11390, EABAIN_02070